SRR9274987.asm1 (Gibbons-Lab/2021_microbiome_course_data): Carbohydrates and related molecules
Organism: an organism or community that the file does not name
10 reactions and 6 genes.
The model file names no subsystems; reactions are grouped by the subsystem or pathway that their identifiers have in BiGG, VMH, KEGG or MetaCyc, so a group may be only a fragment of its pathway.

reaction | equation | compartment | EC | gene rule | PMID
Aldehyde dehydrogenase  propanal  NAD | H2O + Nicotinamide adenine dinucleotide + Propanal -> 2 H+ + Nicotinamide adenine dinucleotide - reduced + Propionate (n-C3:0) | cytosol | - | k141_74_41 | -
Aldehyde dehydrogenase  aminoacetaldehyde  NAD | Aminoacetaldehyde C2H5NO + H2O + Nicotinamide adenine dinucleotide -> Glycine + 2 H+ + Nicotinamide adenine dinucleotide - reduced | cytosol | - | k141_74_41 | -
Aldehyde dehydrogenase  methylmalonate semialdehyde  NAD | H2O + S Methylmalonate semialdehyde + Nicotinamide adenine dinucleotide -> 2 H+ + Methylmalonate + Nicotinamide adenine dinucleotide - reduced | cytosol | - | k141_74_41 | -
Aldehyde dehydrogenase  hexanal  NAD | H2O + Hexanal + Nicotinamide adenine dinucleotide -> 2 H+ + Hexanoate (n-C6:0) + Nicotinamide adenine dinucleotide - reduced | cytosol | 1.2.1.3, 1.2.1.36, 1.2.1.48, 1.2.1.5 | k141_74_41 | -
Arabinose reductase | L-Arabinose + H+ + Nicotinamide adenine dinucleotide phosphate - reduced <-> L Arabinitol + Nicotinamide adenine dinucleotide phosphate | cytosol | 1.1.1.2, 1.1.1.21 | k141_2_40 | -
FORAMD | Formamide + H2O -> Formate + Ammonium | cytosol | 3.5.1.49 | k141_18_64 | -
Alpha N arabinofuranosidase | Alpha L Arabinan + 3 H2O -> 3 L-Arabinose | extracellular space | - | k141_71_18 | -
Methyl cis aconitase | 2-Methylcitrate <-> Methylisocitrate | cytosol | - | - | -
Maltodextrin glucosidase  dextrin | Dextrin + 2 H2O -> 2 D-Glucose | cytosol | - | k141_14_13 | -
Tartrate decarboxylase | H+ + L-tartrate -> CO2 + (R)-Glycerate | cytosol | 4.1.1.73 | k141_80_33 | -

Genes: k141_74_41, k141_2_40, k141_18_64, k141_71_18, k141_14_13, k141_80_33